oleandomycin biosynthesis in an organism or community that the file does not name
Subsystem of Generated from BioCyc Pathway/Genome Database (bernardnguyen/RetSynth), a genome-scale metabolic model of an organism or community that the file does not name. It holds 5 reactions and 7 genes.

1. 8,8a-deoxyoleandolide synthase (RXN-12914), EC 2.3.1.-
   acetyl-CoA + 6 (S)-methylmalonyl-CoA + 6 NADPH + 12 H+ => 8,8a-deoxyoleandolide + 6 CO2 + 7 coenzyme A + H2O + 6 NADP+  (CCO-CYTOSOL)
   Genes: G-14855 and G-14854 and G-14853

2. rxn04315 (RXN-12913), EC 1.14.13.-
   8,8a-deoxyoleandolide + oxygen => oleandolide + H2O  (CCO-CYTOSOL)
   Genes: G-14857

3. rxn04316 (RXN-12804), EC 2.4.1.-
   oleandolide + dTDP-L-olivose => L-olivosyl-oleandolide + dTDP + H+  (CCO-CYTOSOL)
   Genes: G-14858

4. rxn04317 (RXN-12802), EC 2.1.1.239
   S-adenosyl-L-methionine + L-olivosyl-oleandolide => S-adenosyl-L-homocysteine + L-oleandrosyl-oleandolide + H+  (CCO-CYTOSOL)
   Genes: G-14860

5. rxn04318 (RXN-12803), EC 2.4.1.-
   dTDP-D-desosamine + L-oleandrosyl-oleandolide => oleandomycin + dTDP + H+  (CCO-CYTOSOL)
   Genes: G-14859

Genes: G-14857, G-14858, G-14859, G-14855, G-14854, G-14853, G-14860